EMBL GEMs Oceanobacillus picturae S1: Tyrosine, Tryptophan, and Phenylalanine Metabolism
Organism: Oceanobacillus picturae S1
19 reactions and 19 genes.
The model file names no subsystems; reactions are grouped by the subsystem or pathway that their identifiers have in BiGG, VMH, KEGG or MetaCyc, so a group may be only a fragment of its pathway.

1. 3-deoxy-D-arabino-heptulosonate 7-phosphate synthetase, EC 2.5.1.54
   D-Erythrose 4-phosphate + H2O + Phosphoenolpyruvate → 2-Dehydro-3-deoxy-D-arabino-heptonate 7-phosphate + Phosphate  (cytosol)
   Genes: WP_036572050.1

2. 3-dehydroquinate synthase, EC 4.2.3.4
   2-Dehydro-3-deoxy-D-arabino-heptonate 7-phosphate → 3-Dehydroquinate + Phosphate  (cytosol)
   Genes: WP_036572817.1

3. 3-dehydroquinate dehydratase, irreversible, EC 4.2.1.10
   3-Dehydroquinate → 3-Dehydroshikimate + H2O  (cytosol)
   Genes: WP_036575016.1

4. Shikimate dehydrogenase, EC 1.1.1.282
   3-Dehydroshikimate + H+ + NADPH ⇌ NADP+ + Shikimate  (cytosol)
   Genes: WP_036572463.1

5. Shikimate kinase, EC 2.7.1.71
   ATP + Shikimate → ADP + H+ + Shikimate 5-phosphate  (cytosol)
   Genes: WP_036575019.1

6. 3-phosphoshikimate 1-carboxyvinyltransferase, EC 2.5.1.19
   Phosphoenolpyruvate + Shikimate 5-phosphate ⇌ 5-O-(1-Carboxyvinyl)-3-phosphoshikimate + Phosphate  (cytosol)
   Genes: WP_036572823.1

7. Chorismate synthase, EC 4.2.3.5
   5-O-(1-Carboxyvinyl)-3-phosphoshikimate → Chorismate + Phosphate  (cytosol)
   Genes: WP_036572815.1

8. Anthranilate synthase, EC 4.1.3.27
   Chorismate + L-Glutamine → Anthranilate + L-Glutamate + H+ + Pyruvate  (cytosol)
   Genes: WP_036577058.1 or (WP_036577059.1 and WP_051557986.1)

9. Anthranilate phosphoribosyltransferase, EC 2.4.2.18
   Anthranilate + 5-Phospho-alpha-D-ribose 1-diphosphate → Diphosphate + N-(5-Phospho-D-ribosyl)anthranilate  (cytosol)
   Genes: WP_036577058.1

10. Phosphoribosylanthranilate isomerase (irreversible), EC 5.3.1.24
   N-(5-Phospho-D-ribosyl)anthranilate → 1-(2-Carboxyphenylamino)-1-deoxy-D-ribulose 5-phosphate  (cytosol)
   Genes: WP_036577056.1

11. Indole-3-glycerol-phosphate synthase, EC 4.1.1.48
   1-(2-Carboxyphenylamino)-1-deoxy-D-ribulose 5-phosphate + H+ → C'-(3-Indolyl)-glycerol 3-phosphate + CO2 + H2O  (cytosol)
   Genes: WP_036577057.1

12. Tryptophan synthase (indoleglycerol phosphate), EC 4.2.1.20
   C'-(3-Indolyl)-glycerol 3-phosphate + L-Serine → Glyceraldehyde 3-phosphate + H2O + L-Tryptophan  (cytosol)
   Genes: WP_036577054.1 and WP_036577055.1

13. Tryptophan synthase (indoleglycerol phosphate), EC 4.2.1.20
   C'-(3-Indolyl)-glycerol 3-phosphate → Glyceraldehyde 3-phosphate + Indole  (cytosol)
   Genes: WP_036577054.1

14. Tryptophan synthase (indole), EC 4.2.1.20
   Indole + L-Serine → H2O + L-Tryptophan  (cytosol)
   Genes: WP_036577055.1

15. Phenylalanine transaminase, EC 2.6.1.9
   2-Oxoglutarate + L-Phenylalanine ⇌ L-Glutamate + Phenylpyruvate  (cytosol)
   Genes: WP_036572820.1 or WP_036577091.1

16. Tyrosine transaminase, EC 2.6.1.1, 2.6.1.5, 2.6.1.57
   2-Oxoglutarate + L-Tyrosine ⇌ 3-(4-Hydroxyphenyl)pyruvate + L-Glutamate  (cytosol)
   Genes: WP_036572820.1 or WP_036577091.1

17. Chorismate mutase, EC 5.4.99.5
   Chorismate → Prephenate  (cytosol)
   Genes: WP_036572050.1 or WP_036572818.1

18. Prephenate dehydrogenase, EC 1.3.1.12
   NAD+ + Prephenate → 3-(4-Hydroxyphenyl)pyruvate + CO2 + NADH  (cytosol)
   Genes: WP_036572822.1

19. Prephenate dehydratase, EC 4.2.1.91
   H+ + Prephenate → CO2 + H2O + Phenylpyruvate  (cytosol)
   Genes: WP_036572299.1

Genes: WP_036577058.1, WP_036577059.1, WP_051557986.1, WP_036572050.1, WP_036572818.1, WP_036572815.1, WP_036572817.1, WP_036575016.1, WP_036577057.1, WP_036572820.1, WP_036577091.1, WP_036572822.1, WP_036572299.1, WP_036577056.1, WP_036572823.1, WP_036572463.1, WP_036575019.1, WP_036577054.1, WP_036577055.1